Gut microbiome atlas model msp_0171: Ether lipid metabolism
Organism: Blautia hansenii (metagenomic species pangenome msp_0171)
4 reactions.
The model file names no subsystems; reactions are grouped by the subsystem or pathway that their identifiers have in BiGG, VMH, KEGG or MetaCyc, so a group may be only a fragment of its pathway.

1. Acetyl-CoA:1-alkyl-sn-glycero-3-phosphate 2-O-acetyltransferase, EC 2.3.1.51
   Acyl-CoA + 1-Alkyl-sn-glycero-3-phosphate → CoA + 2-Acyl-1-alkyl-sn-glycero-3-phosphate  (cytosol)

2. Plasmenylethanolamine 2-acylhydrolase, EC 3.1.1.4
   H2O + Plasmenylethanolamine → Carboxylic acid + H+ + 1-Alkenylglycerophosphoethanolamine  (cytosol)

3. Plasmenylethanolamine ethanolamine phosphohydrolase, EC 3.1.4.3
   H2O + H+ + Plasmenylethanolamine → Phosphoethanolamine + 1-Alkenyl-2-acylglycerol  (cytosol)

4. Plasmanylcholine 2-acylhydrolase, EC 3.1.1.4
   H2O + 1-Radyl-2-acyl-sn-glycero-3-phosphocholine → Carboxylic acid + H+ + 1-Alkyl-sn-glycero-3-phosphocholine  (cytosol)